Path2Models BMID000000141555: genome-scale metabolic model of Staphylococcus aureus (strain MRSA252)
Generated automatically from KEGG and MetaCyc with the SuBliMinaL Toolbox for the Path2Models project (PMID 24180668). The file also holds 895 placeholder transport steps without genes, one for each metabolite, which are not listed.

The model has 893 reactions, 1733 metabolites and 528 genes. Metabolites by compartment: intracellular 851, extracellular 849, biomass 33.
The model assigns no subsystems; reactions are grouped by the KEGG pathway of their KEGG reaction, so a group may be only a fragment of its pathway. Arrows are two-way because the pipeline did not curate directions.

Subsystems (reactions, genes):
- Purine metabolism: 76, 57
- Pyrimidine metabolism: 64, 45
- Glycolysis / Gluconeogenesis: 45, 48
- Fatty acid biosynthesis: 43, 14
- Arginine and proline metabolism: 39, 29
- Pyruvate metabolism: 37, 50
- Amino sugar and nucleotide sugar metabolism: 28, 30
- Phenylalanine, tyrosine and tryptophan biosynthesis: 28, 18
- Glycine, serine and threonine metabolism: 26, 31
- Alanine, aspartate and glutamate metabolism: 26, 22
- Cysteine and methionine metabolism: 26, 21
- Citrate cycle (TCA cycle): 25, 26
- Methane metabolism: 24, 32
- Valine, leucine and isoleucine biosynthesis: 24, 11
- Aminoacyl-tRNA biosynthesis: 24, 24
- Carbon fixation pathways in prokaryotes: 23, 41
- Pentose phosphate pathway: 22, 20
- Folate biosynthesis: 22, 16
- Reactions with no subsystem: 21, 40
- One carbon pool by folate: 21, 12
- Nitrogen metabolism: 21, 14
- Valine, leucine and isoleucine degradation: 20, 20
- Porphyrin and chlorophyll metabolism: 20, 17
- Pantothenate and CoA biosynthesis: 19, 15
- Fatty acid degradation: 18, 11
- Galactose metabolism: 17, 18
- Peptidoglycan biosynthesis: 17, 14
- Biotin metabolism: 17, 12
- Carbon fixation in photosynthetic organisms: 15, 16
- Terpenoid backbone biosynthesis: 15, 14
- Histidine metabolism: 15, 16
- Glycerophospholipid metabolism: 15, 16
- Fructose and mannose metabolism: 14, 16
- Starch and sucrose metabolism: 14, 13
- Butanoate metabolism: 14, 20
- Lysine biosynthesis: 14, 15
- Fatty acid elongation: 13, 5
- Ubiquinone and other terpenoid-quinone biosynthesis: 13, 10
- Glycerolipid metabolism: 13, 15
- Propanoate metabolism: 12, 18
- Glyoxylate and dicarboxylate metabolism: 12, 14
- Glutathione metabolism: 10, 8
- Nicotinate and nicotinamide metabolism: 10, 7
- Tryptophan metabolism: 9, 10
- Selenocompound metabolism: 9, 8
- Riboflavin metabolism: 9, 5
- Lysine degradation: 8, 11
- Vitamin B6 metabolism: 8, 4
- Pentose and glucuronate interconversions: 7, 8
- Phenylalanine metabolism: 7, 5
- Thiamine metabolism: 7, 8
- Biosynthesis of unsaturated fatty acids: 6, 6
- Benzoate degradation: 6, 7
- D-Glutamine and D-glutamate metabolism: 6, 7
- Sulfur metabolism: 6, 7
- C5-Branched dibasic acid metabolism: 6, 9
- beta-Alanine metabolism: 6, 6
- Carotenoid biosynthesis: 6, 4
- Inositol phosphate metabolism: 5, 3
- Cyanoamino acid metabolism: 5, 4
- Taurine and hypotaurine metabolism: 5, 8
- Tyrosine metabolism: 5, 5
- Chloroalkane and chloroalkene degradation: 5, 5
- D-Alanine metabolism: 4, 6
- Lipoic acid metabolism: 4, 4
- Ascorbate and aldarate metabolism: 3, 6
- Glucosinolate biosynthesis: 3, 1
- Geraniol degradation: 3, 2
- D-Arginine and D-ornithine metabolism: 3, 1
- Streptomycin biosynthesis: 3, 3
- Arachidonic acid metabolism: 3, 3
- alpha-Linolenic acid metabolism: 3, 1
- Synthesis and degradation of ketone bodies: 2, 3
- Novobiocin biosynthesis: 2, 3
- Isoquinoline alkaloid biosynthesis: 2, 2
- Tropane, piperidine and pyridine alkaloid biosynthesis: 2, 2
- Dioxin degradation: 2, 2
- Xylene degradation: 2, 2
- Naphthalene degradation: 2, 2
- Aminobenzoate degradation: 2, 2
- Limonene and pinene degradation: 2, 4
- Primary bile acid biosynthesis: 2, 1
- Retinol metabolism: 2, 1
- Biosynthesis of siderophore group nonribosomal peptides: 1, 1
- Atrazine degradation: 1, 3
- Benzoxazinoid biosynthesis: 1, 1
- Butirosin and neomycin biosynthesis: 1, 1
- Tetracycline biosynthesis: 1, 6
- Aflatoxin biosynthesis: 1, 6
- Ethylbenzene degradation: 1, 2
- Zeatin biosynthesis: 1, 1
- Phosphonate and phosphinate metabolism: 1, 1
- Penicillin and cephalosporin biosynthesis: 1, 1
- Biosynthesis of ansamycins: 1, 1

Biomass reaction BIOMASS_REACTION: glycine + L-tyrosine zwitterion + L-aspartate(1-) + L-lysinium(1+) + L-threonine zwitterion + L-isoleucine zwitterion + L-leucine zwitterion + L-valine zwitterion + L-argininium(1+) + L-asparagine zwitterion + glutamate(1-) + L-glutamine zwitterion + L-proline + L-histidine zwitterion + L-alanine zwitterion + L-serine + L-cysteine zwitterion + L-methionine zwitterion + L-phenylalanine + L-tryptophan zwitterion + AMP + GMP(3-) + CMP + UMP(2-) + dAMP + dGMP(2-) + dCMP(2-) + dTMP + glycogen + ATP => ADP + phosphate + biomass